One subsystem of Paracoccus_seperateNitrification_completeMedia (Riemer1818/cattlelyst_models_2021), a genome-scale metabolic model of Paracoccus denitrificans: 9 reactions and 9 genes.
The model file names no subsystems; reactions are grouped by the subsystem or pathway that their identifiers have in BiGG, VMH, KEGG or MetaCyc, so a group may be only a fragment of its pathway.

1. L-3-Aminobutyryl-CoA ammonia-lyase, EC 4.3.1.14
   L-3-Aminobutyryl-CoA <=> NH3 + H+ + Crotonyl-CoA  (cytosol_0)
   Genes: fig|266.10.peg.1991

2. Butanoyl-CoA:(acceptor) 2,3-oxidoreductase, EC 1.3.1.44, 1.3.8.1
   NADH + H+ + Crotonyl-CoA => NAD + Butyryl-CoA  (cytosol_0)
   Genes: fig|266.10.peg.3749

3. 6-Amino-2-oxohexanoate cyclation
   2-Oxo-6-aminocaproate => H2O + H+ + delta1-Piperideine-2-carboxylate  (cytosol_0)
   Genes: unknown gene

4. rxn06515, EC 2.1.1.43, 2.1.1.59, 2.1.1.60
   S-Adenosyl-L-methionine + Protein lysine <=> S-Adenosyl-homocysteine + H+ + Protein N6-methyl-L-lysine  (cytosol_0)
   Genes: fig|266.10.peg.2291

5. S-Adenosyl-L-methionine:cytochrome-c-L-lysine N6-methyltransferase, EC 2.1.1.43, 2.1.1.59, 2.1.1.60
   S-Adenosyl-L-methionine + Protein N6,N6-dimethyl-L-lysine <=> S-Adenosyl-homocysteine + Protein N6,N6,N6-trimethyl-L-lysine  (cytosol_0)
   Genes: fig|266.10.peg.2291

6. S-Adenosyl-L-methionine:cytochrome-c-L-lysine N6-methyltransferase, EC 2.1.1.43, 2.1.1.59, 2.1.1.60
   S-Adenosyl-L-methionine + Protein N6-methyl-L-lysine <=> S-Adenosyl-homocysteine + H+ + Protein N6,N6-dimethyl-L-lysine  (cytosol_0)
   Genes: fig|266.10.peg.2291

7. N2 D 1 carboxylethyl L lysine NADP plus oxidoreductase L lysine forming, EC 1.5.1.16
   H2O + NADP + Lysopine <=> NADPH + Pyruvate + L-Lysine + H+  (cytosol_0)
   Genes: fig|266.10.peg.4972 or fig|266.10.peg.382 or fig|266.10.peg.4647

8. L-Lysine 2,3-aminomutase, EC 5.4.3.2
   L-Lysine <=> L-beta-Lysine  (cytosol_0)
   Genes: fig|266.10.peg.3932

9. lysine racemase, EC 5.1.1.5, 5.1.1.9
   L-Lysine <=> D-Lysine  (cytosol_0)
   Genes: fig|266.10.peg.2924 or fig|266.10.peg.3712

Genes: fig|266.10.peg.1991, fig|266.10.peg.3932, fig|266.10.peg.3749, fig|266.10.peg.2291, fig|266.10.peg.2924, fig|266.10.peg.3712, fig|266.10.peg.4972, fig|266.10.peg.382, fig|266.10.peg.4647

Subsystem: Lysine degradation